One subsystem of Path2Models BMID000000142179, a genome-scale metabolic model of Propionibacterium acidipropionici (strain ATCC 4875 / DSM 20272 / JCM 6432 / NBRC 12425 / NCIMB 8070): 27 reactions and 33 genes.
The model assigns no subsystems; reactions are grouped by the KEGG pathway of their KEGG reaction, so a group may be only a fragment of its pathway. Arrows are two-way because the pipeline did not curate directions.

- ATP + L-aspartate(1-) <=> 4-phosphonato-L-aspartic acid(2-) + ADP in the intracellular. ATP:L-aspartate 4-phosphotransferase (EC 2.7.2.4), encoded by PACID_06200.
- H(+) + 4-phosphonato-L-aspartic acid(2-) + NADPH <=> L-aspartate 4-semialdehyde + NADP(+) + phosphate in the intracellular. L-Aspartate-4-semialdehyde:NADP+ oxidoreductase (phosphorylating) (EC 1.2.1.11), encoded by PACID_28040.
- H(+) + NADH(2-) + L-aspartate 4-semialdehyde <=> L-homoserine zwitterion + NAD(+) in the intracellular. L-Homoserine:NAD+ oxidoreductase (EC 1.1.1.3), encoded by PACID_19700.
- H(+) + O-phosphonato-L-homoserine(2-) + ADP <=> ATP + L-homoserine zwitterion in the intracellular. ATP:L-homoserine O-phosphotransferase (EC 2.7.1.39), encoded by PACID_19690.
- H(+) + L-aspartate 4-semialdehyde + NADPH <=> L-homoserine zwitterion + NADP(+) in the intracellular. L-homoserine:NADP+ oxidoreductase (EC 1.1.1.3), encoded by PACID_19700.
- H2O + betaine aldehyde + NADP(+) <=> 2 H(+) + betaine + NADPH in the intracellular. p-Cumic alcohol:NADP+ oxidoreductase (EC 1.2.1.8), encoded by PACID_07740.
- H2O + betaine aldehyde + NAD(+) <=> 2 H(+) + NADH(2-) + betaine in the intracellular. p-cumic alcohol:NAD+ oxidoreductase (EC 1.2.1.3, 1.2.1.8), encoded by PACID_07740.
- homocysteine zwitterion + betaine <=> N,N-dimethylglycine zwitterion + L-methionine zwitterion in the intracellular. Trimethylaminoacetate:L-homosysteine S-methyltransferase (EC 2.1.1.5), encoded by PACID_00410 or PACID_17540 or PACID_29230.
- H(+) + NADH(2-) + 3-phospho-hydroxypyruvate <=> 3-phospho-D-glycerate + NAD(+) in the intracellular. 3-Phospho-D-glycerate:NAD+ 2-oxidoreductase (EC 1.1.1.95), encoded by PACID_08240 or PACID_19890 or PACID_31600.
- 3-phospho-D-glycerate <=> 2-phospho-D-glycerate in the intracellular. 2-Phospho-D-glycerate 2,3-phosphomutase (EC 5.4.2.1, 5.4.2.4), encoded by PACID_08040 or PACID_08740 or PACID_10950 or PACID_13140 or PACID_13400.
- H(+) + 3-phospho-D-glycerate + ADP <=> D-glycerate + ATP in the intracellular. ATP:(R)-glycerate 3-phosphotransferase (EC 2.7.1.31), encoded by PACID_33600.
- 2 H(+) + NADH(2-) + L-2-amino-3-oxobutanoate <=> L-threonine zwitterion + NAD(+) in the intracellular. L-threonine:NAD+ oxidoreductase (EC 1.1.1.103), encoded by PACID_08650.
- H(+) + NADH(2-) + lipoylprotein <=> dihydrolipoylprotein + NAD(+) in the intracellular. dihydrolipoylprotein:NAD+ oxidoreductase (EC 1.8.1.4), encoded by PACID_16890 or PACID_24290.
- NH4(+) + dihydrolipoylprotein + (6R)-5,10-methylenetetrahydrofolate <=> (6S)-5,6,7,8-tetrahydrofolate + S(8)-aminomethyldihydrolipoylprotein in the intracellular. S-aminomethyldihydrolipoylprotein:(6S)-tetrahydrofolate aminomethyltransferase (ammonia-forming) (EC 2.1.2.10), encoded by PACID_12710 or PACID_08340.
- CO(2) + S(8)-aminomethyldihydrolipoylprotein <=> glycine + lipoylprotein in the intracellular. glycine:lipoylprotein oxidoreductase (decarboxylating and acceptor-aminomethylating) (EC 1.4.4.2), encoded by PACID_12690.
- glycine + acetaldehyde <=> L-allothreonine zwitterion in the intracellular. L-Allothreonine acetaldehyde-lyase (EC 4.1.2.48, 4.1.2.49, 4.1.2.5), encoded by PACID_17170.
- (6R)-5,10-methylenetetrahydrofolate + H2O + glycine <=> L-serine + (6S)-5,6,7,8-tetrahydrofolate in the intracellular. 5,10-Methylenetetrahydrofolate:glycine hydroxymethyltransferase (EC 2.1.2.1), encoded by PACID_08340 or PACID_12710.
- H2O + O-phospho-L-serine <=> L-serine + phosphate in the intracellular. O-phospho-L-serine phosphohydrolase (EC 3.1.3.2, 3.1.3.26, 3.1.3.3, 3.1.3.8), encoded by PACID_06970.
- NH4(+) + pyruvate <=> L-serine in the intracellular. L-serine ammonia-lyase (EC 4.2.1.13, 4.3.1.15, 4.3.1.17, 4.3.1.19), encoded by PACID_08600 or PACID_27870.
- H2O + D-glyceraldehyde 3-phosphate + L-tryptophan zwitterion <=> L-serine + (1S,2R)-1-C-(indol-3-yl)glycerol 3-phosphate(2-) in the intracellular. L-serine hydro-lyase [adding 1-C-(indol-3-yl)glycerol 3-phosphate; L-tryptophan and glyceraldehyde-3-phosphate-forming] (EC 4.2.1.20), encoded by PACID_18230 or PACID_18240.
- L-serine + glyoxylate <=> glycine + 3-hydroxypyruvate in the intracellular. L-Serine:glyoxylate aminotransferase (EC 2.6.1.45), encoded by PACID_08340.
- glycine + acetaldehyde <=> L-threonine zwitterion in the intracellular. L-threonine acetaldehyde-lyase (glycine-forming) (EC 4.1.2.48, 4.1.2.5), encoded by PACID_17170.
- NH4(+) + 2-oxobutanoate <=> L-threonine zwitterion in the intracellular. L-threonine ammonia-lyase (2-oxobutanoate-forming) (EC 4.3.1.19), encoded by PACID_27870.
- O-phosphonato-L-homoserine(2-) + H2O <=> L-threonine zwitterion + phosphate in the intracellular. O-phospho-L-homoserine phosphate-lyase (adding water;L-threonine-forming) (EC 4.2.3.1, 4.2.99.2), encoded by PACID_17950.
- H(+) + CoA + L-2-amino-3-oxobutanoate <=> acetyl-CoA(4-) + glycine in the intracellular. Acetyl-CoA:glycine C-acetyltransferase (EC 2.3.1.29, 2.3.1.37), encoded by PACID_08660.
- 2-oxoglutarate + O-phospho-L-serine <=> 3-phospho-hydroxypyruvate + L-glutamate in the intracellular. 3-Phosphoserine:2-oxoglutarate aminotransferase (EC 2.6.1.52), encoded by PACID_09240.
- NH4(+) + hydrogen peroxide + methylglyoxal <=> ammonioacetone + H2O + dioxygen in the intracellular. aminoacetone:oxygen oxidoreductase(deaminating) (EC 1.4.3.21, 1.4.3.4), encoded by PACID_28750.

Genes: PACID_08040, PACID_08740, PACID_10950, PACID_13140, PACID_13400, PACID_07740, PACID_33600, PACID_08240, PACID_19890, PACID_31600, PACID_17170, PACID_06200, PACID_09240, PACID_06970, PACID_08340, PACID_12710, PACID_27870, PACID_17950, PACID_08650, PACID_08660, PACID_28040, PACID_08600, PACID_19690, PACID_12690, PACID_19700, PACID_28750, PACID_16890, PACID_24290, PACID_18230, PACID_18240, PACID_00410, PACID_17540, PACID_29230

Subsystem: Glycine, serine and threonine metabolism